A KEGG organism pathway
Organism: Streptomyces sp. CNQ-509 (Prokaryotes > Bacteria > Actinomycetota > Streptomyces)
Derived from the reference map by orthology, which does not show that the pathway is active here.

Reaction sequence 1
Step 1: Chorismate => 3-[(1-Carboxyvinyl)oxy]benzoate. Chorismate <=> 3-[(1-Carboxyvinyl)oxy]benzoate + H2O (R10666, EC 4.2.1.151). Catalysed by chorismate dehydratase: AA958_20550.
Step 2: 3-[(1-Carboxyvinyl)oxy]benzoate => 6-Amino-6-deoxyfutalosine. S-Adenosyl-L-methionine + 3-[(1-Carboxyvinyl)oxy]benzoate + H2O <=> 6-Amino-6-deoxyfutalosine + L-Methionine + HCO3- (R10667, EC 2.5.1.120). Catalysed by aminodeoxyfutalosine synthase: AA958_20480.
Step 3: 6-Amino-6-deoxyfutalosine => Futalosine. 6-Amino-6-deoxyfutalosine + H2O <=> Futalosine + Ammonia (R10695, EC 3.5.4.40). Catalysed by aminodeoxyfutalosine deaminase: AA958_26170.
Step 4: Futalosine => Dehypoxanthine futalosine. Futalosine + H2O <=> Dehypoxanthine futalosine + Hypoxanthine (R08587, EC 3.2.2.26). Catalysed by futalosine hydrolase: AA958_13265.
Step 5: Dehypoxanthine futalosine => Cyclic dehypoxanthine futalosine. Dehypoxanthine futalosine + S-Adenosyl-L-methionine <=> Cyclic dehypoxanthine futalosine + 5'-Deoxyadenosine + L-Methionine (R08588, EC 1.21.98.1). Catalysed by cyclic dehypoxanthinyl futalosine synthase: AA958_20560.
Step 6: Cyclic dehypoxanthine futalosine => 1,4-Dihydroxy-6-naphthoate. Cyclic dehypoxanthine futalosine <=> 1,4-Dihydroxy-6-naphthoate + Glycerone (R08589, EC 4.1.99.29). Catalysed by 5,8-dihydroxy-2-naphthoate synthase: AA958_13260.

Further reactions
4-Hydroxybenzoate + all-trans-Polyprenyl diphosphate => 4-Hydroxy-3-polyprenylbenzoate. all-trans-Polyprenyl diphosphate + 4-Hydroxybenzoate <=> 4-Hydroxy-3-polyprenylbenzoate + Diphosphate (R05000, EC 2.5.1.39). Catalysed by 4-hydroxybenzoate polyprenyltransferase: ubiA (AA958_20455).
2-Methoxy-6-all-trans-polyprenyl-1,4-benzoquinol => 5-Methoxy-2-methyl-3-(all-trans-polyprenyl)benzene-1,4-diol. S-Adenosyl-L-methionine + 2-Methoxy-6-all-trans-polyprenyl-1,4-benzoquinol <=> S-Adenosyl-L-homocysteine + 5-Methoxy-2-methyl-3-(all-trans-polyprenyl)benzene-1,4-diol (R09737, EC 2.1.1.201). Catalysed by demethylmenaquinone methyltransferase / 2-methoxy-6-polyprenyl-1,4-benzoquinol methylase: AA958_20565.
1,4-Dihydroxy-2-naphthoate + all-trans-Polyprenyl diphosphate => Demethylmenaquinol. all-trans-Polyprenyl diphosphate + 1,4-Dihydroxy-2-naphthoate <=> Demethylmenaquinol + Diphosphate + CO2 (R10757, EC 2.5.1.74). Catalysed by 1,4-dihydroxy-2-naphthoate polyprenyltransferase: AA958_08020, AA958_32570.
Demethylmenaquinol => Menaquinol. Demethylmenaquinol + S-Adenosyl-L-methionine <=> Menaquinol + S-Adenosyl-L-homocysteine (R09736, EC 2.1.1.163). Catalysed by demethylmenaquinone methyltransferase / 2-methoxy-6-polyprenyl-1,4-benzoquinol methylase: AA958_20565.
4-Hydroxy-3-polyprenylbenzoate => 2-Polyprenylphenol. 2-Polyprenylphenol + CO2 <=> 4-Hydroxy-3-polyprenylbenzoate (R04985, EC 4.1.1.98). Catalysed by 4-hydroxy-3-polyprenylbenzoate decarboxylase: AA958_20450; flavin prenyltransferase: AA958_20470.
Phylloquinone => Phylloquinol. Phylloquinone + NADH + H+ <=> Phylloquinol + NAD+ (R03816, EC 1.6.5.2). Catalysed by NAD(P)H dehydrogenase (quinone): AA958_07345, AA958_12940; NAD(P)H dehydrogenase (quinone): AA958_10070, AA958_31095; NAD(P)H dehydrogenase (quinone): AA958_20695.
Menaquinone => Menaquinol. Menaquinone + H+ + NADH <=> Menaquinol + NAD+ (R02964, EC 1.6.5.2). Catalysed by NAD(P)H dehydrogenase (quinone): AA958_07345, AA958_12940; NAD(P)H dehydrogenase (quinone): AA958_10070, AA958_31095; NAD(P)H dehydrogenase (quinone): AA958_20695.
3-(4-Hydroxyphenyl)pyruvate => Homogentisate. 3-(4-Hydroxyphenyl)pyruvate + Oxygen <=> Homogentisate + CO2 (R02521, EC 1.13.11.27). Catalysed by 4-hydroxyphenylpyruvate dioxygenase: AA958_10820.
2-Polyprenyl-6-methoxy-1,4-benzoquinone + S-Adenosyl-L-methionine <=> 2-Polyprenyl-3-methyl-6-methoxy-1,4-benzoquinone + S-Adenosyl-L-homocysteine (R08774). Catalysed by demethylmenaquinone methyltransferase / 2-methoxy-6-polyprenyl-1,4-benzoquinol methylase: AA958_20565.

Compounds on the reference map, across all species
L-Tyrosine; 4-Hydroxybenzoate; p-Coumaroyl-CoA; Chorismate; Geranyl diphosphate; Geranylgeranyl diphosphate; Ubiquinol; Ubiquinone; trans-Cinnamate; Homogentisate; 4-Coumarate; Menaquinone; Isochorismate; 3-(4-Hydroxyphenyl)pyruvate; Phylloquinone; alpha-Tocopherol; gamma-Tocopherol; 2-Succinylbenzoate; 4-Hydroxybenzoyl-CoA; 2-Succinylbenzoyl-CoA; Phylloquinol; 1,4-Dihydroxy-2-naphthoate; (R)-3-(4-Hydroxyphenyl)lactate; 4-(beta-D-Glucosyloxy)benzoate; all-trans-Nonaprenyl diphosphate; Phytyl diphosphate; 2-Polyprenylphenol; (1R,6R)-6-Hydroxy-2-succinylcyclohexa-2,4-diene-1-carboxylate; Menaquinol; all-trans-Polyprenyl diphosphate; 4-Hydroxy-3-polyprenylbenzoate; Vitamin K1 epoxide; Spirodilactone; Geranylhydroquinone; 2-Phytyl-1,4-naphthoquinone; delta-Tocopherol; beta-Tocopherol; alpha-Tocotrienol; beta-Tocotrienol; gamma-Tocotrienol; delta-Tocotrienol; 1,4-Dihydroxy-2-naphthoyl-CoA; 2-Methyl-6-phytylquinol; 2,3-Dimethyl-5-phytylquinol; 2-Succinyl-5-enolpyruvyl-6-hydroxy-3-cyclohexene-1-carboxylate; Plastoquinol-9; Futalosine; Dehypoxanthine futalosine; Cyclic dehypoxanthine futalosine; 1,4-Dihydroxy-6-naphthoate; Shikonin; 2-Polyprenyl-6-hydroxyphenol; 2-Polyprenyl-6-methoxyphenol; 3,4-Dihydroxy-5-polyprenylbenzoate; 3-Methoxy-4-hydroxy-5-polyprenylbenzoate; 2-Polyprenyl-3-methyl-6-methoxy-1,4-benzoquinone; 2-Polyprenyl-3-methyl-5-hydroxy-6-methoxy-1,4-benzoquinone; 2-Methyl-6-solanyl-1,4-benzoquinol; Geranyl-hydroxybenzoate; 3''-Hydroxy-geranylhydroquinone; Deoxyshikonin; Dihydroechinofuran; Dihydroshikonofuran; Demethylmenaquinol; 2-Methoxy-6-all-trans-polyprenyl-1,4-benzoquinol; 5-Methoxy-2-methyl-3-(all-trans-polyprenyl)benzene-1,4-diol; 2,3-Epoxymenaquinone; 6-Geranylgeranyl-2-methylbenzene-1,4-diol; 6-Geranylgeranyl-2,3-dimethylbenzene-1,4-diol; 3-[(1-Carboxyvinyl)oxy]benzoate; 6-Amino-6-deoxyfutalosine; Demethylphylloquinol; 3-Demethylubiquinol; 2-Carboxy-1,4-naphthoquinone

The pathway described above: Ubiquinone and other terpenoid-quinone biosynthesis - Streptomyces sp. CNQ-509
KEGG pathway strc00130
Class: Metabolism > Metabolism of cofactors and vitamins

Ubiquinone (UQ), also called coenzyme Q, and plastoquinone (PQ) are electron carriers in oxidative phosphorylation and photosynthesis, respectively. The quinoid nucleus of ubiquinone is derived from the shikimate pathway; 4-hydroxybenzoate is directly formed from chorismate in bacteria, while it can be formed from either chorismate or tyrosine in yeast. The following biosynthesis of terpenoid moiety involves reactions of prenylation, decarboxylation, and three hydroxylations alternating with three methylations. The order of these reactions are somewhat different between bacteria and yeast. Phylloquinone (vitamin K1), menaquinone (vitamin K2), and tocopherol (vitamin E) are fat-soluble vitamins. Phylloquinone is a compound present in all photosynthetic plants serving as a cofactor for photosystem I-mediated electron transport. Menaquinone is an obligatory component of the electron-transfer pathway in bacteria.

Modules complete in this genome
Menaquinone biosynthesis, futalosine pathway (M00930)

Related pathways
Oxidative phosphorylation; Phenylalanine, tyrosine and tryptophan biosynthesis; Terpenoid backbone biosynthesis
